Fatty acid oxidation in Homo sapiens (part 1 of 3)
Subsystem of blankName (saracardoso/Metabolic_Models), a genome-scale metabolic model of Homo sapiens. It holds 455 reactions and 65 genes.

- ocosatetraenoylcarnitine [cytosol] <-> ocosatetraenoylcarnitine [mitochondria]. Transport into the Mitochondria (Carnitine), encoded by SLC25A20. MetaNetX MNXR95487.
- H2O + NAD+ + 2(S)-pristanal -> 2 H+ + NADH + pristanic acid in the cytosol. Aldehyde Dehydrogenase (Pristanal, NAD), encoded by ALDH3A2. PMID 11591435, 8528251. MetaNetX MNXR95747.
- ATP + CoA + pristanic acid -> AMP + PPi + Pristanoyl Coenzyme A in the cytosol. Fatty-Acid- Coenzyme A Ligase (EC 6.2.1.3), encoded by SLC27A2. PMID 11591435. MetaNetX MNXR99180.
- eicosanoylcarnitine [cytosol] <-> eicosanoylcarnitine [mitochondria]. Transport into the Mitochondria (Carnitine), encoded by SLC25A20. MetaNetX MNXR95916.
- L-palmitoylcarnitine [cytosol] <-> L-palmitoylcarnitine [mitochondria]. C160 Transport into the Mitochondria, encoded by SLC25A20. PMID 14598172. MetaNetX MNXR96385.
- palmitoleoyl-carnitine [cytosol] <-> palmitoleoyl-carnitine [mitochondria]. C161 Transport into the Mitochondria (EC 2.3.1.21), encoded by SLC25A20. MetaNetX MNXR96390.
- stearoylcarnitine [cytosol] <-> stearoylcarnitine [mitochondria]. C180 Transport into the Mitochondria, encoded by SLC25A20. PMID 14598172. MetaNetX MNXR96394.
- arachidonyl-carnitine [cytosol] <-> arachidonyl-carnitine [mitochondria]. Arachidonic Acid Transport into the Mitochondria, encoded by SLC25A20. PMID 14598172. MetaNetX MNXR96401.
- docosahexaenoylcarnitine [cytosol] <-> docosahexaenoylcarnitine [mitochondria]. C226 Transport into the Mitochondria, no gene assigned. PMID 14598172. MetaNetX MNXR96404.
- (7Z,10Z,13Z,16Z,19Z)-docosapentaenoylcarnitine [cytosol] <-> (7Z,10Z,13Z,16Z,19Z)-docosapentaenoylcarnitine [mitochondria]. Transport into the Mitochondria (Carnitine), encoded by SLC25A20. MetaNetX MNXR96772.
- (4Z,7Z,10Z,13Z,16Z)-docosapentaenoylcarnitine [cytosol] <-> (4Z,7Z,10Z,13Z,16Z)-docosapentaenoylcarnitine [mitochondria]. Transport into the Mitochondria (Carnitine) (EC 3.5.4.12), encoded by SLC25A20. MetaNetX MNXR97197.
- eicosatrienoylcarnitine [cytosol] <-> eicosatrienoylcarnitine [mitochondria]. Transport into the Mitochondria (Carnitine), encoded by SLC25A20. MetaNetX MNXR97503.
- 2,6-dimethylheptanoyl-carnitine [cytosol] -> 2,6-dimethylheptanoyl-carnitine [mitochondria]. Transport of 2, 6 Dimethylheptanoyl Carnitine, Mitochondrial (EC 2.5.1.1), no gene assigned. MetaNetX MNXR97522. Closed in the default model.
- 4,8-dimethylnonanoylcarnitine [cytosol] -> 4,8-dimethylnonanoylcarnitine [mitochondria]. 4, 8 Dimethylnonanoyl Carnitine Transport, Mitochondrial (EC 2.3.1.21), no gene assigned. PMID 9299016, 9819701. MetaNetX MNXR96433. Closed in the default model.
- (8Z,11Z,14Z,17Z)-eicosatetraenoylcarnitine [cytosol] <-> (8Z,11Z,14Z,17Z)-eicosatetraenoylcarnitine [mitochondria]. Transport of 8Z,11Z,14Z,17Z-Eicosatetraenoylcarnitine, Mitochondrial, encoded by SLC25A20. MetaNetX MNXR97911.
- ATP + CoA + elaidate <-> (2E)-octadecenoyl-CoA + AMP + PPi in the cytosol. Fatty-Acid- Coenzyme A Ligase (EC 6.2.1.3), encoded by ACSL1. PMID 15292367. MetaNetX MNXR99171.
- (2E)-octadecenoyl-CoA + L-carnitine <-> (9E)-octadecenoylcarnitine + CoA in the cytosol. Carnitine O-Palmitoyltransferase (EC 2.3.1.21), encoded by CPT1A or CPT1C or CPT1B. MetaNetX MNXR97913.
- (9E)-octadecenoylcarnitine [cytosol] <-> (9E)-octadecenoylcarnitine [mitochondria]. Transport of (9E)-Octadecenoylcarnitine, Mitochondrial (EC 2.3.1.21), encoded by SLC25A20. MetaNetX MNXR97914.
- (9E)-octadecenoylcarnitine + CoA <-> (2E)-octadecenoyl-CoA + L-carnitine in the mitochondria. Carnitine Transferase (EC 2.6.1.1), encoded by CPT2. MetaNetX MNXR97913.
- (2E)-octadecenoyl-CoA + 5 CoA + 4 FAD + 5 H2O + 5 NAD+ -> 5 acetyl-CoA + 4 FADH2 + 5 H+ + 5 NADH + octanoyl-CoA in the mitochondria. Beta Oxidation Fatty Acid (EC 4.2.1.74), encoded by ACADM or ACADS. MetaNetX MNXR99315.
- CoA + 3-Oxo-Cis-8-Tetradecenoyl Coenzyme A <-> acetyl-CoA + Cis-6-Dodecenoyl Coenzyme A in the mitochondria. Acetyl Coenzyme A C-Acyltransferase (EC 2.3.1.16), encoded by HADHA or HADHB or ACAA2. PMID 10407780, 7775433.
- O2 + Cis-6-Dodecenoyl Coenzyme A -> H2O2 + trans,cis-lauro-2,6-dienoyl-CoA in the mitochondria. Acyl Coenzyme A Oxidase (EC 1.3.3.6), encoded by ACOX1. PMID 11356164, 7775433.
- 3 CoA + 3 FAD + 3 H2O + 3 NAD+ + octanoyl-CoA -> 4 acetyl-CoA + 3 FADH2 + 3 H+ + 3 NADH in the mitochondria. Beta Oxidation of Med/Long Chain Fatty Acid (EC 1.3.99.3), encoded by ACADM or ACADS. PMID 2565344, 3035565. MetaNetX MNXR99373.
- NADP+ + octanoyl-CoA -> (2E)-octenoyl-CoA + H+ + NADPH in the mitochondria. Trans-Oct-2-Enoyl Coenzyme A Reductase (EC 1.3.1.38), encoded by PECR or MECR. PMID 12654921. Rhea 44955, 44952. Closed in the default model.
- octanoyl-CoA + ubiquinone -> (2E)-octenoyl-CoA + ubiquinol in the mitochondria. Acyl-CoA Oxidase (EC 1.3.3.6), encoded by ACOX3 or ACOX1. PMID 17603022, 1774065, 3597357, 6240978, 7876265. Closed in the default model.
- CoA + FAD + H2O + NAD+ + octanoyl-CoA -> acetyl-CoA + FADH2 + H+ + hexanoyl-CoA + NADH in the mitochondria. Fatty Acid Beta Oxidation (C8->C6), Mitochondrial, encoded by ACADM and ECHS1 and HADH and ACAA2. PMID 20195903, 20490924, 17143551.
- (2E)-hexenoyl-CoA + H+ + NADPH <-> hexanoyl-CoA + NADP+ in the mitochondria. Trans-Hex-2-Enoyl Coenzyme A Reductase (EC 1.3.1.38), encoded by PECR or MECR. PMID 12654921. Rhea 44959, 44956; MetaNetX MNXR95370.
- hexanoyl-CoA + ubiquinone -> (2E)-hexenoyl-CoA + ubiquinol in the mitochondria. Acyl-CoA Oxidase (EC 1.3.3.6), encoded by ACOX3 or ACOX1. PMID 17603022, 1774065, 3597357, 6240978, 7876265. Closed in the default model.
- (2E)-hexenoyl-CoA + CoA + H2O + NAD+ -> acetyl-CoA + butyryl-CoA + H+ + NADH in the mitochondria. Fatty Acid Beta Oxidation (C6:1->C4:0), Mitochondrial, encoded by ECHS1 and HADH and ACAA2. PMID 20195903, 20490924, 17143551.
- butyryl-CoA + CoA + FAD + H2O + NAD+ -> 2 acetyl-CoA + FADH2 + H+ + NADH in the mitochondria. Fatty Acid Beta Oxidation (C4->C2), Mitochondrial, encoded by ACADS and ECHS1 and HADH and ACAA2. PMID 20195903, 20490924, 17143551. MetaNetX MNXR99368.
- CoA + FAD + H2O + hexanoyl-CoA + NAD+ -> acetyl-CoA + butyryl-CoA + FADH2 + H+ + NADH in the mitochondria. Fatty Acid Beta Oxidation (C6->C4), Mitochondrial, encoded by ACADM and ECHS1 and HADH and ACAA2. PMID 20195903, 20490924, 17143551.
- H2O + hexanoyl-CoA -> CoA + H+ + Hexanoate (N-C6:0) in the mitochondria. Acyl-Coenzyme A Hydrolase, Mitochondrial, no gene assigned. Closed in the default model.
- CoA + hexadecenoylcarnitine(9) <-> (2E)-hexadecenoyl-CoA + L-carnitine in the mitochondria. C161 Transport into the Mitochondria (EC 2.3.1.21), encoded by CPT2. MetaNetX MNXR96388.
- (2E)-hexadecenoyl-CoA + 4 CoA + 3 FAD + 4 H2O + 4 NAD+ -> 4 acetyl-CoA + 3 FADH2 + 4 H+ + 4 NADH + octanoyl-CoA in the mitochondria. Beta Oxidation Fatty Acid (EC 4.2.1.74), encoded by ACADM or ACADS. MetaNetX MNXR99301.
- NADP+ + palmitoyl-CoA <-> (2E)-hexadecenoyl-CoA + H+ + NADPH in the mitochondria. Trans-Hexadec-2-Enoyl Coenzyme A Reductase (EC 1.3.1.38), encoded by PECR or MECR. PMID 12654921. MetaNetX MNXR95375.
- CoA + Alpha-Linolenyl Carnitine <-> L-carnitine + linolenoyl-CoA in the mitochondria. Carnitine Transferase, encoded by CPT2. MetaNetX MNXR101108.
- CoA + (9Z,12Z,15Z,18Z,21Z)-tetracosapentaenoylcarnitine <-> L-carnitine + (9Z,12Z,15Z,18Z,21Z)-tetracosapentaenoyl-CoA in the mitochondria. Carnitine Transferase, encoded by CPT2. MetaNetX MNXR104785.
- CoA + (6Z,9Z,12Z,15Z,18Z)-tetracosapentaenoylcarnitine <-> L-carnitine + (6Z,9Z,12Z,15Z,18Z)-tetracosapentaenoyl-CoA in the mitochondria. Carnitine Transferase, encoded by CPT2. MetaNetX MNXR104789.
- CoA + (9Z,12Z,15Z,18Z)-tetracosatetraenoylcarnitine <-> L-carnitine + (9Z,12Z,15Z,18Z)-tetracosatetraenoyl-CoA in the mitochondria. Carnitine Transferase (EC 3.6.1.15), encoded by CPT2. MetaNetX MNXR104793.
- L-carnitine [mitochondria] + propanoyl-CoA [cytosol] -> L-carnitine [cytosol] + propanoyl-CoA [mitochondria]. Active Transport, no gene assigned. PMID 12133002, 4475632, 5810070. MetaNetX MNXR105469. Closed in the default model.
- L-carnitine + (2E)-hexadecenoyl-CoA <-> CoA + hexadecenoylcarnitine(9) in the cytosol. Carnitine O-Palmitoyltransferase (EC 2.3.1.21), encoded by CPT1A or CPT1C or CPT1B. MetaNetX MNXR96388.
- hexadecenoylcarnitine(9) [cytosol] <-> hexadecenoylcarnitine(9) [mitochondria]. C161 Transport into the Mitochondria (EC 2.3.1.21), encoded by SLC25A20. MetaNetX MNXR96389.
- L-carnitine + oleoyl-CoA -> CoA + octadecenoylcarnitine(5) in the cytosol. Transport of Octadecenoyl Coenzyme A into Mitochondrial Matrix (EC 2.3.1.21), encoded by CPT1A or CPT1C or CPT1B. PMID 1988962. MetaNetX MNXR96396. Closed in the default model.
- octadecenoylcarnitine(5) [cytosol] <-> octadecenoylcarnitine(5) [mitochondria]. C181 Transport into the Mitochondria (EC 2.3.1.21), encoded by SLC25A20. PMID 14598172. MetaNetX MNXR96397.
- CoA + octadecenoylcarnitine(5) -> L-carnitine + oleoyl-CoA in the mitochondria. Transport of Octadecenoyl Coenzyme A into Mitochondrial Matrix (EC 2.3.1.21), encoded by CPT2. PMID 1528846, 1988962. MetaNetX MNXR96396. Closed in the default model.
- CoA + 11-Octadecenoyl Carnitine <-> L-carnitine + 11-Octadecenoyl Coenzyme A in the mitochondria. Transport of 11-Octadecenoyl Carnitine into the Mitochondrial Matrix, encoded by CPT2. MetaNetX MNXR102139.
- 5 CoA + 4 FAD + 5 H2O + 5 NAD+ + 11-Octadecenoyl Coenzyme A -> 5 acetyl-CoA + 4 FADH2 + 5 H+ + 5 NADH + octanoyl-CoA in the mitochondria. Beta Oxidation Fatty Acid (EC 4.2.1.74), encoded by ACADM or ACADS. MetaNetX MNXR99316.
- CoA + FAD + H2O + NAD+ + 11-Octadecenoyl Coenzyme A -> acetyl-CoA + FADH2 + H+ + NADH + palmitoleoyl-CoA in the mitochondria. Fatty Acid Beta Oxidation (C18:1->C16:1), Mitochondrial, encoded by ACADVL and HADHA and HADHB. PMID 20195903, 20490924, 17143551.
- 4 CoA + 3 FAD + 4 H2O + 4 NAD+ + palmitoleoyl-CoA -> 4 acetyl-CoA + 3 FADH2 + 4 H+ + 4 NADH + octanoyl-CoA in the mitochondria. Beta Oxidation Fatty Acid (EC 4.2.1.74), encoded by ACADM or ACADS. MetaNetX MNXR99302.
- CoA + FAD + H2O + NAD+ + palmitoleoyl-CoA -> acetyl-CoA + FADH2 + H+ + NADH + 7-Tetradecenoyl Coenzyme A in the mitochondria. Fatty Acid Beta Oxidation (C16:1->C14:1), Mitochondrial, encoded by ACADVL and HADHA and HADHB. PMID 20195903, 20490924, 17143551.
- CoA + FAD + H2O + NAD+ + 7-Tetradecenoyl Coenzyme A -> acetyl-CoA + FADH2 + H+ + NADH + 5-Dodecenoyl Coenzyme A in the mitochondria. Fatty Acid Beta Oxidation (C14:1->C12:1), Mitochondrial, encoded by ACADVL and HADHA and HADHB. PMID 20195903, 20490924, 17143551.
- CoA + FAD + H2O + NAD+ + 5-Dodecenoyl Coenzyme A -> acetyl-CoA + FADH2 + H+ + NADH + trans-3-decenoyl-CoA in the mitochondria. Fatty Acid Beta Oxidation (C12:1->C10:1), Mitochondrial, encoded by ACADM and ECHS1 and HADH and ACAA2. PMID 20195903, 20490924, 17143551.
- FAD + H2O + 7-Tetradecenoyl Coenzyme A -> FADH2 + 3-Hydroxy Tetradecenoyl-7 Coenzyme A in the mitochondria. Fatty Acid Beta Oxidation (C14:1->C14:1Oh), Mitochondrial, encoded by ACADVL and HADHA. PMID 21281499.
- 3-Hydroxy Tetradecenoyl-7 Coenzyme A [mitochondria] <-> 3-Hydroxy Tetradecenoyl-7 Coenzyme A [cytosol]. Transport of 3-Hydroxytetradecenoyl Coenzyme A from Mitochondria into Cytosol, encoded by DBI. PMID 20511713, 11859412, 16908521, 8001684.
- L-carnitine + 3-Hydroxy Tetradecenoyl-7 Coenzyme A <-> CoA + 3-Hydroxy Tetradecenoyl-7-Carnitine in the cytosol. Production of 3-Hydroxytetradecenoyl Carnitine, encoded by CPT1A or CPT1C or CPT1B. PMID 21281499.
- 3-Hydroxy Tetradecenoyl-7-Carnitine [cytosol] -> 3-Hydroxy Tetradecenoyl-7-Carnitine [extracellular]. Excretion of 3-Hydroxy Tetradecenoyl-7-Carnitine, no gene assigned. PMID 21281499. Closed in the default model.
- FAD + H2O + palmitoleoyl-CoA -> FADH2 + 3-Hydroxyhexadecenoyl Coenzyme A in the mitochondria. Production of 3-Hydroxyhexadecenoylcoa, encoded by ACADVL and HADHA. PMID 9510849, 10657369.
- 3-Hydroxyhexadecenoyl Coenzyme A [mitochondria] <-> 3-Hydroxyhexadecenoyl Coenzyme A [cytosol]. Transport of 3-Hydroxyhexadecenoylcoa from Mitochondria into the Cytosol, encoded by DBI. PMID 20511713, 11859412, 16908521, 8001684.
- L-carnitine + 3-Hydroxyhexadecenoyl Coenzyme A <-> CoA + 3-Hydroxyhexadecenoylcarnitine in the cytosol. Production of 3-Hydroxyhexadecenoylcarnitine, encoded by CPT1A or CPT1C or CPT1B. PMID 15794660.
- 3-Hydroxyhexadecenoylcarnitine [cytosol] -> 3-Hydroxyhexadecenoylcarnitine [extracellular]. Transport of 3-Hydroxyhexadecenoyl Carnitine into Extra Cellular Space, no gene assigned. PMID 19720082. Closed in the default model.
- 5 CoA + 4 FAD + 5 H2O + 5 NAD+ + oleoyl-CoA -> 5 acetyl-CoA + 4 FADH2 + 5 H+ + 5 NADH + octanoyl-CoA in the mitochondria. Beta Oxidation Fatty Acid (EC 4.2.1.74), encoded by ACADM or ACADS. MetaNetX MNXR99317.
- CoA + octadecenoylcarnitine(5) -> L-carnitine + oleoyl-CoA in the cytosol. Carnitine Octadecenoyl Transferase, no gene assigned. PMID 21749716. MetaNetX MNXR96396. Closed in the default model.
- L-carnitine + linolenoyl-CoA <-> CoA + Alpha-Linolenyl Carnitine in the cytosol. Carnitine O-Palmitoyltransferase (EC 2.3.1.21), encoded by CPT1A or CPT1C or CPT1B. MetaNetX MNXR101108.
- Alpha-Linolenyl Carnitine [cytosol] <-> Alpha-Linolenyl Carnitine [mitochondria]. Transport into the Mitochondria (Carnitine), encoded by SLC25A20. MetaNetX MNXR101109.
- decanoyl-CoA + L-carnitine <-> CoA + Decanoyl Carnitine in the cytosol. Production of Decanoylcarnitine, encoded by CPT1A or CPT1C or CPT1B. PMID 18767270, 18075239.
- Decanoyl Carnitine [cytosol] -> Decanoyl Carnitine [extracellular]. Transport of Decanoyl Carnitine into Extra Cellular Space, no gene assigned. PMID 19720082. Closed in the default model.
- L-carnitine + Sebacoyl Coenzyme A <-> CoA + Sebacoyl Carnitine in the cytosol. Production of Sebacoylcarnitine, encoded by CPT1A or CPT1C or CPT1B. PMID 20173117. MetaNetX MNXR96375.
- Sebacoyl Carnitine [peroxisome] <-> Sebacoyl Carnitine [cytosol]. Transport of Sebacoyl Carnitine into Cytosol, encoded by SLC25A20. PMID 18264800. MetaNetX MNXR96374.
- Sebacoyl Carnitine [cytosol] -> Sebacoyl Carnitine [extracellular]. Transport of Sebacoyl Carnitine into Extra Cellular Space, no gene assigned. PMID 6959231, 3119938. MetaNetX MNXR96374. Closed in the default model.
- L-carnitine + (S)-hydroxydecanoyl-CoA <-> CoA + 3-Hydroxydecanoylcarnitine in the cytosol. Production of 3-Ohdecanoylcarnitinec, encoded by CPT1A or CPT1C or CPT1B. PMID 10657396, 15794660. MetaNetX MNXR96376.
- 3-Hydroxydecanoylcarnitine [cytosol] -> 3-Hydroxydecanoylcarnitine [extracellular]. Transport of 3-Hydroxydecanoyl Carnitine into Extra Cellular Space, no gene assigned. PMID 19720082. MetaNetX MNXR97224. Closed in the default model.
- lauroyl-CoA + L-carnitine -> CoA + Lauroyl Carnitine in the cytosol. Production of Dodecanoylcarnitine, encoded by CPT1A or CPT1C or CPT1B. PMID 12828998, 9498103, 3955080. Closed in the default model.
- Lauroyl Carnitine [cytosol] -> Lauroyl Carnitine [extracellular]. Transport of Lauroyl Carnitine into Extra Cellular Space, no gene assigned. PMID 21463612, 12828998, 9498103, 20026021. Closed in the default model.
- L-carnitine + (S)-3-hydroxydodecanoyl-CoA <-> CoA + 3-Hydroxydodecanoylcarnitine in the cytosol. Production of 3-Ohdodecanoylcarnitinec, encoded by CPT1A or CPT1C or CPT1B. PMID 10657396, 15794660. MetaNetX MNXR96379.
- 3-Hydroxydodecanoylcarnitine [cytosol] -> 3-Hydroxydodecanoylcarnitine [extracellular]. Transport of 3-Hydroxydodecanoyl Carnitine into Extra Cellular Space, no gene assigned. PMID 15535801. MetaNetX MNXR97212. Closed in the default model.
- L-carnitine + myristoyl-CoA <-> CoA + tetradecanoylcarnitine in the cytosol. Production of Myristoylcarnitine, encoded by CPT1A or CPT1C or CPT1B. PMID 19137688, 15653102, 12403251. MetaNetX MNXR104972.
- L-carnitine + Tetradecadienoyl Coenzyme A -> CoA + Tetradecadienoyl Carnitine in the cytosol. Production of Tetradecadienoylcarnitine, encoded by CPT1A or CPT1C or CPT1B. PMID 11433098. Closed in the default model.
- Tetradecadienoyl Carnitine [cytosol] -> Tetradecadienoyl Carnitine [extracellular]. Transport of Tetradecadienoyl Carnitine into Extra Cellular Space, no gene assigned. PMID 19720082. Closed in the default model.
- L-carnitine + 3-Hydroxy Trans5,8Tetradecadienoyl Coenzyme A <-> CoA + 3-Hydroxy Trans5,8Tetradecadienoyl Carnitine in the cytosol. Production of 3-Hydroxytetradeca Dienoyl Carnitine, encoded by CPT1A or CPT1C or CPT1B. PMID 21281499.
- 3-Hydroxy Trans5,8Tetradecadienoyl Carnitine [cytosol] -> 3-Hydroxy Trans5,8Tetradecadienoyl Carnitine [extracellular]. Excretion of 3-Hydroxy Trans5,8Tetradecadienoyl Carnitine, no gene assigned. PMID 21281499. Closed in the default model.
- L-carnitine + (S)-3-hydroxytetradecanoyl-CoA <-> CoA + 3-Hydroxy-Tetradecanoyl Carnitine in the cytosol. Production of 3-Hydroxytetradecanoylcarnitine, encoded by CPT1A or CPT1C or CPT1B. PMID 15896654. MetaNetX MNXR96382.
- 3-Hydroxy-Tetradecanoyl Carnitine [cytosol] -> 3-Hydroxy-Tetradecanoyl Carnitine [extracellular]. Transport of 3-Hydroxy-Tetradecanoyl Carnitine into Extra Cellular Space, no gene assigned. PMID 20583174. MetaNetX MNXR100744. Closed in the default model.
- L-carnitine + 3-Hydroxy Trans7,10-Hexadecadienoyl Coenzyme A <-> CoA + 3-Hydroxy Trans7,10-Hexadecadienoyl Carnitine in the cytosol. Production of 3-Hydroxy Hexadecadienoyl Carnitine, encoded by CPT1A or CPT1C or CPT1B. PMID 21281499.
- 3-Hydroxy Trans7,10-Hexadecadienoyl Carnitine [cytosol] -> 3-Hydroxy Trans7,10-Hexadecadienoyl Carnitine [extracellular]. Excretion of 3-Hydroxy Trans7,10-Hexadecadienoyl Carnitine, no gene assigned. PMID 21281499. Closed in the default model.
- L-carnitine + Hexadecanedioyl Coenzyme A <-> CoA + Hexadecanedioic Acid Mono-L-Carnitine Ester in the cytosol. Production of Hexadecanedioylcarnitine, encoded by CPT1A or CPT1C or CPT1B. PMID 20173117.
- Hexadecanedioic Acid Mono-L-Carnitine Ester [cytosol] -> Hexadecanedioic Acid Mono-L-Carnitine Ester [extracellular]. Transport of Hexadecanedioic Acid Mono-L-Carnitine Ester into Extra Cellular Space, no gene assigned. PMID 2064600. Closed in the default model.
- L-carnitine + 3-Hydroxyhexadecanoyl Coenzyme A <-> CoA + 3-Hydroxyhexadecanoylcarnitine in the cytosol. Production of 3-Hydroxyhexadecanoylcarnitinec, encoded by CPT1A or CPT1C or CPT1B. PMID 15794660. MetaNetX MNXR96392.
- 3-Hydroxyhexadecanoylcarnitine [cytosol] -> 3-Hydroxyhexadecanoylcarnitine [extracellular]. Transport of 3-Hydroxyhexadecanoyl Carnitine into Extra Cellular Space, no gene assigned. PMID 19720082. MetaNetX MNXR100618. Closed in the default model.
- L-carnitine + 3-Hydroxyoctadecadienoyl Coenzyme A <-> CoA + 3-Hydroxyoctadecadienoylcarnitine in the cytosol. Production of 3-Hydroxyoctadecadienoylcarnitine, encoded by CPT1A or CPT1C or CPT1B. PMID 15794660.
- 3-Hydroxyoctadecadienoylcarnitine [cytosol] -> 3-Hydroxyoctadecadienoylcarnitine [extracellular]. Transport of 3-Hydroxyoctadecadienoyl Carnitine into Extra Cellular Space, no gene assigned. Closed in the default model.
- L-carnitine + (S)-3-Hydroxyoctadecanoyl Coenzyme A <-> CoA + 3-Hydroxyoctadecanoyl Carnitine in the cytosol. Production of 3-Hydroxyoctadecanoylcarnitine, encoded by CPT1A or CPT1C or CPT1B. PMID 7977144.
- 3-Hydroxyoctadecanoyl Carnitine [cytosol] -> 3-Hydroxyoctadecanoyl Carnitine [extracellular]. Transport of 3-Hydroxyoctadecanoyl Carnitine into Extra Cellular Space, no gene assigned. PMID 19720082. Closed in the default model.
- L-carnitine + (R)-3-hydroxybutanoyl-CoA <-> CoA + 3-Hydroxy Butyryl Carnitine in the cytosol. Production of 3-Hydroxybytyryl Carnitinec, encoded by CPT1A or CPT1C or CPT1B. PMID 17442642. MetaNetX MNXR96417.
- 3-Hydroxy Butyryl Carnitine [cytosol] -> 3-Hydroxy Butyryl Carnitine [extracellular]. Transport of 3-Hydroxy Butyryl Carnitine into Extra Cellular Space, no gene assigned. PMID 20157782, 17347912, 11489939. MetaNetX MNXR96226. Closed in the default model.
- L-carnitine + isovaleryl-CoA <-> CoA + Isovaleryl Carnitine in the cytosol. Production of Isovalerylcarnitine, encoded by CPT1A or CPT1C or CPT1B. PMID 20807522, 20591710. MetaNetX MNXR96421.
- Isovaleryl Carnitine [cytosol] -> Isovaleryl Carnitine [extracellular]. Transport of Isovaleryl Carnitine into the Extra Cellular Space, no gene assigned. PMID 19720082. MetaNetX MNXR100895. Closed in the default model.
- L-carnitine + tiglyl-CoA <-> CoA + Tiglyl Carnitine in the cytosol. Production of Tiglylcarnitine, encoded by CPT1A or CPT1C or CPT1B. PMID 8930414, 14518824. MetaNetX MNXR96422.
- Tiglyl Carnitine [cytosol] -> Tiglyl Carnitine [extracellular]. Transport of Tiglyl Carnitine into the Extra Cellular Fluid, no gene assigned. PMID 20157782. MetaNetX MNXR104864. Closed in the default model.
- hexanoyl-CoA + L-carnitine -> CoA + Hexanoyl Carnitine in the cytosol. Production of Hexanoylcarnitine, encoded by CPT1A or CPT1C or CPT1B. PMID 8214594, 8496747, 8491807. Closed in the default model.
- Hexanoyl Carnitine [cytosol] -> Hexanoyl Carnitine [extracellular]. Transport of Hexanoyl Carnitine into the Extra Cellular Fluid, no gene assigned. PMID 19720082. Closed in the default model.
- L-carnitine + Adipoyl Coenzyme A <-> CoA + Adipoyl Carnitine in the cytosol. Production of Adipoylcarnitine, encoded by CPT1A or CPT1C or CPT1B. MetaNetX MNXR95475.
- Adipoyl Carnitine [peroxisome] <-> Adipoyl Carnitine [cytosol]. Transport of Adipoyl Carnitine into Cytosol, encoded by SLC25A20. PMID 18264800. MetaNetX MNXR96424.
- Adipoyl Carnitine [cytosol] -> Adipoyl Carnitine [extracellular]. Transport of Adipoyl Carnitine into the Extra Cellular Fluid, no gene assigned. PMID 19720082. MetaNetX MNXR96424. Closed in the default model.
- L-carnitine + Suberyl Coenzyme A <-> CoA + Suberyl Carnitine in the cytosol. Production of Suberylcarnitine, encoded by CPT1A or CPT1C or CPT1B. MetaNetX MNXR96430.
- Suberyl Carnitine [cytosol] -> Suberyl Carnitine [extracellular]. Transport of Suberyl Carnitine into the Extra Cellular Space, no gene assigned. PMID 6959231. MetaNetX MNXR96431. Closed in the default model.
- Suberyl Carnitine [peroxisome] <-> Suberyl Carnitine [cytosol]. Transport of Suberyl Carnitine into Cytosol, encoded by SLC25A20. PMID 18264800. MetaNetX MNXR96431.
- L-carnitine + Dodecanedioyl Coenzyme A -> CoA + Dodecanedioyl Carnitine in the cytosol. Formation of Dodecanedioyl Carnitine, encoded by CPT1A or CPT1C or CPT1B. PMID 16146704. Closed in the default model.
- Dodecanedioyl Carnitine [cytosol] -> Dodecanedioyl Carnitine [extracellular]. Excretion of Dodecanedioyl Carnitine, no gene assigned. PMID 16146704. Closed in the default model.
- Dodecanedioyl Carnitine [peroxisome] <-> Dodecanedioyl Carnitine [cytosol]. Transport of Dodecanedioyl Carnitine into Cytosol, encoded by SLC25A20. PMID 18264800.
- L-carnitine + malonyl-CoA -> CoA + Malonyl Carnitine in the cytosol. Malonylcoa->Malonylcarnitine, encoded by CPT1A or CPT1C or CPT1B. PMID 12651823, 18192268. Closed in the default model.
- Malonyl Carnitine [cytosol] -> Malonyl Carnitine [extracellular]. Transport of Malonyl Carnitine into Extra Cellular Space, no gene assigned. PMID 19720082. Closed in the default model.
- L-carnitine + succinyl-CoA <-> CoA + Succinyl Carnitine in the cytosol. Succ->C4Dcc, encoded by CPT1A or CPT1C or CPT1B. PMID 15060085.
- Succinyl Carnitine [peroxisome] <-> Succinyl Carnitine [cytosol]. Transport of Succinyl Carnitine into Cytosol, encoded by SLC25A20. PMID 18264800. MetaNetX MNXR96416.
- Succinyl Carnitine [cytosol] -> Succinyl Carnitine [extracellular]. Transport of Succinyl Carnitine into the Extra Cellular Space, no gene assigned. PMID 9266369. MetaNetX MNXR96416. Closed in the default model.
- H+ + L-carnitine + glutaryl-CoA <-> CoA + Glutaryl Carnitine in the cytosol. Production of Glutaryl Carnitine, encoded by CPT1A or CPT1C or CPT1B. PMID 16602100.
- Glutaryl Carnitine [cytosol] -> Glutaryl Carnitine [extracellular]. Transport of Glutaryl Carnitine into the Extra Cellular Fluid, no gene assigned. PMID 19720082. Closed in the default model.
- L-carnitine + 3-Hydroxyisovaleryl Coenzyme A <-> CoA + 3-Hydroxy-Isovaleryl Carnitine in the cytosol. (3-Hydroxyisovalerylcoa->3-Hydroxyisovalerylcarnitine), encoded by CPT1A or CPT1C or CPT1B. PMID 8582058.
- 3-Hydroxy-Isovaleryl Carnitine [cytosol] -> 3-Hydroxy-Isovaleryl Carnitine [extracellular]. Transport of 3-Hydroxy-Isovaleryl Carnitine into Extra Cellular Space, no gene assigned. PMID 19720082. Closed in the default model.
- L-carnitine + 11-Octadecenoyl Coenzyme A <-> CoA + 11-Octadecenoyl Carnitine in the cytosol. Transport of 11-Octadecenoyl Carnitine into the Mitochondrial Matrix, encoded by CPT1A or CPT1C or CPT1B. MetaNetX MNXR102139.
- 11-Octadecenoyl Carnitine [cytosol] <-> 11-Octadecenoyl Carnitine [mitochondria]. Transport of 11-Octadecenoyl Carnitine into the Mitochondrial Matrix, encoded by SLC25A20. MetaNetX MNXR102140.
- 5 CoA + 2 FAD + 5 H2O + linolenoyl-CoA + 5 NAD+ -> 5 acetyl-CoA + 2 FADH2 + 5 H+ + 5 NADH + octanoyl-CoA in the mitochondria. Beta Oxidation of Fatty Acid (EC 4.2.1.74), encoded by ACADM or ACADS. MetaNetX MNXR99325.
- CoA + FAD + H2O + linolenoyl-CoA + NAD+ -> acetyl-CoA + FADH2 + H+ + NADH + 7,10,13-Hexadecatrienoyl Coenzyme A in the mitochondria. Fatty Acid Beta Oxidation (C18:3->C16:3), Mitochondrial, encoded by ACADVL and HADHA and HADHB. PMID 20195903, 20490924, 17143551.
- CoA + FAD + H2O + NAD+ + 7,10,13-Hexadecatrienoyl Coenzyme A -> acetyl-CoA + FADH2 + H+ + NADH + 5,8,11-Tetradecatrienoyl Coenzyme A in the mitochondria. Fatty Acid Beta Oxidation (C16:3->C14:3), Mitochondrial, encoded by ACADVL and HADHA and HADHB. PMID 20195903, 20490924, 17143551.
- CoA + FAD + H2O + NAD+ + 5,8,11-Tetradecatrienoyl Coenzyme A -> acetyl-CoA + FADH2 + H+ + NADH + 3,6,9-Dodecatrienoyl Coenzyme A in the mitochondria. Fatty Acid Beta Oxidation (C14:3->C12:3), Mitochondrial, encoded by ACADVL and HADHA and HADHB. PMID 20195903, 20490924, 17143551.
- 3,6,9-Dodecatrienoyl Coenzyme A -> 2,6,9-Dodecatrienoyl Coenzyme A in the mitochondria. Isomerization (C12:3), Mitochondrial, encoded by ECI1. PMID 15351645.
- CoA + H2O + NAD+ + 2,6,9-Dodecatrienoyl Coenzyme A -> acetyl-CoA + H+ + NADH + 4,7-Decadienoyl Coenzyme A in the mitochondria. Fatty Acid Beta Oxidation (C12:3->C10:2), Mitochondrial, encoded by ECHS1 and HADH and ACAA2. PMID 20195903, 20490924, 17143551.
- FAD + 4,7-Decadienoyl Coenzyme A -> FADH2 + 2,4,7-Decatrienoyl Coenzyme A in the mitochondria. Fatty Acid Beta Oxidation (C10:2->C10:3), Mitochondrial, encoded by ACADM. PMID 15337167.
- H+ + NADPH + 2,4,7-Decatrienoyl Coenzyme A -> NADP+ + 3,7-Decadienoyl Coenzyme A in the mitochondria. Fatty Acid Beta Oxidation (C10:3->C10:2), Mitochondrial, encoded by DECR1. PMID 7818482.
- 3,7-Decadienoyl Coenzyme A -> 2,7-Decadienoyl Coenzyme A in the mitochondria. Isomerization (C10:2), Mitochondrial, encoded by ECI1. PMID 15351645.
- CoA + H2O + NAD+ + 2,7-Decadienoyl Coenzyme A -> acetyl-CoA + H+ + NADH + 5-Octenoyl Coenzyme A in the mitochondria. Fatty Acid Beta Oxidation (C10:2->C8:1), Mitochondrial, encoded by ECHS1 and HADH and ACAA2. PMID 20195903, 20490924, 17143551.
- CoA + FAD + H2O + NAD+ + 5-Octenoyl Coenzyme A -> acetyl-CoA + FADH2 + H+ + NADH + 3-Hexenoyl Coenzyme A in the mitochondria. Fatty Acid Beta Oxidation (C8:1->C6:1), Mitochondrial, encoded by ACADM and ECHS1 and HADH and ACAA2. PMID 20195903, 20490924, 17143551.
- 3-Hexenoyl Coenzyme A -> (2E)-hexenoyl-CoA in the mitochondria. Isomerization (C6:1), Mitochondrial, encoded by ECI1. PMID 15351645.
- H2O + 7,10,13-Hexadecatrienoyl Coenzyme A -> CoA + H+ + (Z,Z,Z)-7,10,13-Hexadecatrienoic Acid in the mitochondria. Hydrolysis of 7, 10, 13-Hexadecatrienoylcoa to 7, 10, 13-Hexadecatrienoic Acid (EC 3.1.2.2), encoded by ACOT7 or ACOT8 or ACOT13 or ACOT2. PMID 11755680.
- ATP + CoA + Phytanate <-> AMP + phytanoyl-CoA + PPi in the cytosol. Fatty-Acid- Coenzyme A Ligase (EC 6.2.1.3), encoded by SLC27A2. MetaNetX MNXR99186.
- ATP + CoA + butyrate -> AMP + butyryl-CoA + PPi in the mitochondria. Fatty-Acid- Coenzyme A Ligase (Butanoate), Mitochondrial (EC 6.2.1.2), encoded by ACSM1. PMID 11470804, 3297476. MetaNetX MNXR99200.
- 7 CoA + 7 FAD + 7 H2O + heptadecanoyl-CoA + 7 NAD+ -> 7 acetyl-CoA + 7 FADH2 + 7 H+ + 7 NADH + propanoyl-CoA in the mitochondria. Beta Oxidation of Long Chain Fatty Acid (Odd Chain) (EC 1.3.99.3), encoded by ACADM. PMID 2565344. MetaNetX MNXR99312.
- 5 CoA + 3 FAD + 5 H2O + linoleoyl-CoA + 5 NAD+ -> 5 acetyl-CoA + 3 FADH2 + 5 H+ + 5 NADH + octanoyl-CoA in the mitochondria. Beta Oxidation of Fatty Acid (EC 4.2.1.74), encoded by ACADM or ACADS. MetaNetX MNXR99321.
- (6Z,9Z)-octadecadienoyl-CoA + 5 CoA + 3 FAD + 5 H2O + 5 NAD+ -> 5 acetyl-CoA + 3 FADH2 + 5 H+ + 5 NADH + octanoyl-CoA in the mitochondria. Beta Oxidation of Fatty Acid (EC 4.2.1.74), encoded by ACADM or ACADS. MetaNetX MNXR99322.
- CoA + eicosanoyl-CoA + FAD + H2O + NAD+ -> acetyl-CoA + FADH2 + H+ + NADH + stearoyl-CoA in the mitochondria. Beta Oxidation of Long Chain Fatty Acid (EC 4.2.1.74), encoded by ACADM or ACADS. MetaNetX MNXR99336.
- CoA + FAD + H2O + NAD+ + stearoyl-CoA -> acetyl-CoA + FADH2 + H+ + NADH + palmitoyl-CoA in the mitochondria. Beta Oxidation of Long Chain Fatty Acid (EC 1.3.99.3), encoded by ACADM or ACADS. PMID 2565344, 3035565. MetaNetX MNXR99313.
- 7 CoA + 7 FAD + 7 H2O + 7 NAD+ + palmitoyl-CoA -> 8 acetyl-CoA + 7 FADH2 + 7 H+ + 7 NADH in the mitochondria. Beta Oxidation of Long Chain Fatty Acid (EC 1.3.99.3), encoded by ACADM or ACADS. PMID 2565344, 3035565. MetaNetX MNXR99294.
- 4 CoA + 4 FAD + 4 H2O + 4 NAD+ + palmitoyl-CoA -> 4 acetyl-CoA + 4 FADH2 + 4 H+ + 4 NADH + octanoyl-CoA in the mitochondria. Beta Oxidation of Long Chain Fatty Acid (EC 4.2.1.74), encoded by ACADM or ACADS. MetaNetX MNXR99297.
- palmitoyl-CoA + ubiquinone -> (2E)-hexadecenoyl-CoA + ubiquinol in the mitochondria. Palmitoyl Coenzyme A:Oxygen 2-Oxidoreductase (EC 1.3.99.3), encoded by ACADVL or ACOX3 or ACADL or ACADM or ACOX1. PMID 17603022, 1774065, 3597357, 6240978, 7876265. Closed in the default model.
- CoA + FAD + H2O + NAD+ + palmitoyl-CoA -> acetyl-CoA + FADH2 + H+ + myristoyl-CoA + NADH in the mitochondria. Fatty Acid Beta Oxidation (C16->C14), Mitochondrial, encoded by ACADVL and HADHA and HADHB. PMID 20195903, 20490924, 17143551. MetaNetX MNXR99295.
- 6 CoA + 6 FAD + 6 H2O + myristoyl-CoA + 6 NAD+ -> 7 acetyl-CoA + 6 FADH2 + 6 H+ + 6 NADH in the mitochondria. Beta Oxidation of Long Chain Fatty Acid (EC 1.3.99.3), encoded by ACADM or ACADS. PMID 2565344. MetaNetX MNXR99281.
- myristoyl-CoA + NADP+ -> (2E)-tetradecenoyl-CoA + H+ + NADPH in the mitochondria. Trans-Tetradec-2-Enoyl Coenzyme A Reductase (EC 1.3.1.38), encoded by PECR or MECR. PMID 12654921. MetaNetX MNXR105364. Closed in the default model.
- myristoyl-CoA + ubiquinone -> (2E)-tetradecenoyl-CoA + ubiquinol in the mitochondria. Acyl-CoA Oxidase (EC 1.3.3.6), encoded by ACOX3 or ACOX1. PMID 17603022, 1774065, 3597357, 6240978, 7876265. Closed in the default model.
- CoA + FAD + H2O + myristoyl-CoA + NAD+ -> acetyl-CoA + FADH2 + H+ + lauroyl-CoA + NADH in the mitochondria. Fatty Acid Beta Oxidation (C14->C12), Mitochondrial, encoded by ACADVL and HADHA and HADHB. PMID 20195903, 20490924, 17143551. MetaNetX MNXR99282.
- lauroyl-CoA + NADP+ <-> (2E)-dodecenoyl-CoA + H+ + NADPH in the mitochondria. Trans-Dodec-2-Enoyl Coenzyme A Reductase (EC 1.3.1.38), encoded by PECR or MECR. PMID 12654921. MetaNetX MNXR95373.
- lauroyl-CoA + ubiquinone -> (2E)-dodecenoyl-CoA + ubiquinol in the mitochondria. Acyl-CoA Oxidase (EC 1.3.3.6), encoded by ACOX3 or ACOX1. PMID 17603022, 1774065, 3597357, 6240978, 7876265. Closed in the default model.
- CoA + FAD + H2O + lauroyl-CoA + NAD+ -> acetyl-CoA + decanoyl-CoA + FADH2 + H+ + NADH in the mitochondria. Fatty Acid Beta Oxidation (C12->C10), Mitochondrial, encoded by ACADM and ECHS1 and HADH and ACAA2. PMID 20195903, 20490924, 17143551. MetaNetX MNXR99273.
- decanoyl-CoA + NADP+ <-> (2E)-decenoyl-CoA + H+ + NADPH in the mitochondria. Trans-Dec-2-Enoyl Coenzyme A Reductase (EC 1.3.1.38), encoded by PECR or MECR. PMID 12654921. Rhea 44963, 44960; MetaNetX MNXR95372.
- (2E)-decenoyl-CoA + CoA + H2O + NAD+ -> acetyl-CoA + H+ + NADH + octanoyl-CoA in the mitochondria. Fatty Acid Beta Oxidation (C10:1->C8), Mitochondrial, encoded by ECHS1 and HADH and ACAA2. PMID 20195903, 20490924, 17143551.
- decanoyl-CoA + ubiquinone -> (2E)-decenoyl-CoA + ubiquinol in the mitochondria. Acyl-CoA Oxidase (EC 1.3.3.6), encoded by ACOX3 or ACOX1. PMID 17603022, 1774065, 3597357, 6240978, 7876265. Closed in the default model.
- decanoyl-CoA + FAD + H2O -> (S)-hydroxydecanoyl-CoA + FADH2 in the mitochondria. Fatty Acid Beta Oxidation (C10->Ohc10), Mitochondrial, encoded by ACADM and ECHS1. PMID 1730577, 1912723, 7318031.
- (S)-hydroxydecanoyl-CoA [mitochondria] <-> (S)-hydroxydecanoyl-CoA [cytosol]. Transport of (S)-3-Hydroxydecanoyl Coenzyme A from Mitochondria into the Cytosol, encoded by DBI. PMID 20511713, 11859412, 16908521, 8001684. MetaNetX MNXR100582.
- CoA + decanoyl-CoA + FAD + H2O + NAD+ -> acetyl-CoA + FADH2 + H+ + NADH + octanoyl-CoA in the mitochondria. Fatty Acid Beta Oxidation (C10->C8), Mitochondrial, encoded by ACADM and ECHS1 and HADH and ACAA2. PMID 20195903, 20490924, 17143551. MetaNetX MNXR99262.